2702.519 (emmamglass/bacterialvaginosis_interactions): Amino sugar and nucleotide sugar metabolism
Organism: Gardnerella vaginalis
12 reactions and 10 genes.
The model file names no subsystems; reactions are grouped by the subsystem or pathway that their identifiers have in BiGG, VMH, KEGG or MetaCyc, so a group may be only a fragment of its pathway.
Gene identifiers with a prefix, such as gvh:HMPREF9231_0227, appear to be sequence matches in KEGG and can belong to other species.

reaction | equation | compartment | EC | gene rule | PMID
UDP-N-acetylmuramate:NADP+ oxidoreductase | UDP-MurNAc + NADP ⇌ UDP-N-acetylglucosamine enolpyruvate + NADPH + H+ | cytosol | 1.1.1.158, 1.3.1.98 | gvh:HMPREF9231_0227 | -
UDP-N-acetylmuramate:NADP+ oxidoreductase | NAD + UDP-MurNAc ⇌ NADH + H+ + UDP-N-acetylglucosamine enolpyruvate | cytosol | 1.1.1.158, 1.3.1.98 | gvh:HMPREF9231_0227 | -
chitobiose N-acetylglucosaminohydrolase | Chitobiose + H2O ⇌ 2 N-Acetyl-beta-D-glucosamine | cytosol | 3.2.1.52 | acel:acsn021_26320 or gdj:Gdia_1396 | -
Glucosamine-Phosphate N-Acetyltransferase | D-Glucosamine phosphate + Acetyl-CoA → N-Acetyl-D-glucosamine 6-phosphate + CoA + H+ | cytosol | 2.3.1.4 | taa:NMY3_00921 | -
N-Acetyl-D-glucosamine-6-phosphate amidohydrolase | H2O + N-Acetyl-D-glucosamine 6-phosphate ⇌ Acetate + D-Glucosamine phosphate | cytosol | 3.5.1.25 | gvh:HMPREF9231_0061 | -
D-Glucosamine-6-Phosphate Aminohydrolase (Ketol Isomerizing) | H2O + D-Glucosamine phosphate ⇌ NH3 + 6-O-phosphonato-beta-D-fructofuranose | cytosol | 3.5.99.6 | gvh:HMPREF9231_0060 | -
Phosphoglucosamine Mutase | D-Glucosamine phosphate ⇌ D-Glucosamine1-phosphate | cytosol | 5.4.2.10 | gvg:HMPREF0421_20430 | -
Glucosamine-1-Phosphate N-Acetyltransferase | D-Glucosamine1-phosphate + Acetyl-CoA → CoA + H+ + N-Acetyl-D-glucosamine1-phosphate | cytosol | 2.3.1.157 | gvh:HMPREF9231_0599 | -
Udp-N-Acetylglucosamine Diphosphorylase | N-Acetyl-D-glucosamine1-phosphate + UTP ⇌ PPi + UDP-N-acetylglucosamine | cytosol | 2.7.7.23 | gvh:HMPREF9231_0599 | -
Phosphoenolpyruvate:Udp-N-Acetyl-D-Glucosamine 1-Carboxyvinyl-Transferase | UDP-N-acetylglucosamine + Phosphoenolpyruvate → UDP-N-acetylglucosamine enolpyruvate + Phosphate | cytosol | 2.5.1.7 | gvh:HMPREF9231_1225 | -
UDP-N-acetyl-D-glucosamine 2-epimerase | UDP-N-acetylglucosamine ⇌ UDP-N-acetyl-D-mannosamine | cytosol | 5.1.3.14 | - | -
N-Acetyl-D-glucosamine 6-phosphate 2-epimerase | N-Acetyl-D-glucosamine 6-phosphate ⇌ N-Acetylmannosamine 6-phosphate | cytosol | 5.1.3.9 | gvg:HMPREF0421_20175 | -